Geraniol degradation in Ligilactobacillus agilis
Subsystem of Lactobacillus agilis strain UMNLA5 (Tjmoutinho/Lactobacillus), a genome-scale metabolic model of Ligilactobacillus agilis. It holds 3 reactions and 1 gene.
The model file names no subsystems; reactions are grouped by the subsystem or pathway that their identifiers have in BiGG, VMH, KEGG or MetaCyc, so a group may be only a fragment of its pathway.

reaction | equation | compartment | EC | gene rule | PMID
rxn07875 | H2O + NAD + Geranial <=> NADH + 2 H+ + Geranic acid | cytosol | 1.2.1.-, 1.2.1.86 | 1601_._10_._peg_._1567 | -
rxn07876 | H2O + NAD + (R)-(+)-Citronellal <=> NADH + 2 H+ + Citronellate | cytosol | 1.2.1.- | 1601_._10_._peg_._1567 | -
rxn07885 | H2O + NAD + (S)-(-)-Citronellal <=> NADH + 2 H+ + Citronellate | cytosol | 1.2.1.- | 1601_._10_._peg_._1567 | -